AUG15_reduced_model_CF_WT_P4_Bio141 (LewisLabUCSD/iCHO3K), a genome-scale metabolic model of an organism or community that the file does not name: subsystems with one or two reactions

METHIONINE METABOLISM
- H+ + h2o + o2 + l-methionine ⇌ ammonium + hydrogen peroxide + 4-methylthio-2-oxobutanoate in the cytosol. GAUGE-R00648, encoded by LOC100753207 or Znf692 or Il4i1.

PENTOSE AND GLUCURONATE INTERCONVERSIONS
- H+ + NADH + d-ribulose 5-phosphate(2-) ⇌ NAD+ + d-ribitol 5-phosphate in the cytosol. ribitol 5-phosphate dehydrogenase, no gene assigned.
- NADP+ + xylitol c5h12o5 → H+ + NADPH + aldehydo-d-xylose in the cytosol. xylitol reductase (EC 1.1.1.21, 1.1.1.307), encoded by Akr1b1 or Akr1b8.

GLYCAN AND GLYCOSAMINOGLYCAN METABOLISM
- 4 h2o + hyaluronan → 2 n-acetyl-d-glucosamine + 2 d-glucuronate in the lysosome. Hyaluronidase, encoded by Hyal4 or Hyal3 or Hyal2 or Hyal1.
- 4 h2o + hyaluronan → 2 n-acetyl-d-glucosamine + 2 d-glucuronate in the extracellular space. Hyaluronidase, extracellular, encoded by Hyal4 or Hyal3 or Hyal2 or Hyal1.

ASCORBATE AND ALDARATE METABOLISM
- NADPH + dehydroascorbate → NADP+ + l-ascorbate in the cytosol. dehydroascorbate reductase, encoded by Glrx or Glrx2 or Gsto1.
- 2 reduced glutathione + dehydroascorbate → oxidized glutathione + l-ascorbate in the cytosol. Glutathione dehydrogenase (dehydroascorbate reductase) (EC 1.8.5.1), encoded by Gsto1.

ANDROGEN AND ESTROGEN SYNTHESIS AND METABOLISM
- NAD+ + estriol c ⇌ H+ + NADH + 16alpha-hydroxyestrone in the cytosol. GapFill-R04681, encoded by Hsd17b1 or Hsd17b12 or Hsd17b2 or LOC100762147 or Hsd17b8 or Hsd17b7.
- H+ + o2 + NADPH + estrone cytosol → h2o + NADP+ + 16alpha-hydroxyestrone in the cytosol. RE2235 (EC 1.14.13.-, 1.14.14.1), encoded by LOC100751269.

CARNITINE SHUTTLE
- octanoyl carnitine [cytosol] → octanoyl carnitine [mitochondrion]. C8:0 acylcarnitine transport to mitochondria, encoded by Slc25a20.
- Malonylcarnitine [cytosol] → Malonylcarnitine [mitochondrion]. Malonyl carnitine transport into mitochondria, encoded by Slc25a20.

AMINO ACID DERIVATIVE
- o2 + 2 n-(omega)-hydroxyarginine ⇌ 2 l-citrulline + 2 nitric oxide in the cytosol. N-(omega)-Hydroxyarginine,NADPH:oxygen oxidoreductase (nitric-oxide-forming), encoded by LOC100752211 or LOC103158988 or LOC100773531.

CYSTEINE METABOLISM
- H+ + sulfite + mercaptopyruvate → pyruvate + hydroxidodioxidosulfidosulfate(1-) in the cytosol. 3-mercaptopyruvate sulfurtransferase, encoded by Mpst.

D-ALANINE METABOLISM
- H+ [cytosol] + pyruvate [cytosol] ⇌ pyruvate [peroxisome] + H+ [peroxisome]. pyruvate peroxisomal transport via proton symport, encoded by Slc16a1 or Slc16a7.

SELENOAMINO ACID METABOLISM
- ferrocytochrome c [mitochondrion] + selenocysteine [cytosol] ⇌ l-alanine [cytosol] + ferricytochrome c [mitochondrion] + selenide [cytosol]. GapFill-R03599, no gene assigned.
- pyridoxine 5'-phosphate + selenocysteine → H+ + l-alanine + pyridoxal 5'-phosphate + selenide in the cytosol. selenocysteine lyase, encoded by Scly.

PROTEIN DEGRADATION
- 349 atp c10h12n5o13p3 + 349 h2o + apotransferin → 27 l-argininium(1+) + 45 l-aspartate(1-) + 34 l-asparagine + 17 l-glutamine + 42 l-glutamate(1-) + 61 l-alanine + 349 phosphate + 32 l-proline + 10 l-methionine + 19 l-histidine + 349 adp c10h12n5o10p2 + 41 l-serine + 52 glycine + 30 l-threonine + 40 l-cysteine + 15 l-isoleucine + 65 l-leucine + 58 l-lysinium(1+) + 28 l-phenylalanine + 8 l-tryptophan + 26 l-tyrosine + 48 l-valine in the cytosol. Protein Degradation, no gene assigned.
- 43 h2o + 43 atp c10h12n5o13p3 + mitoapo-acp → 3 l-alanine + 3 glycine + l-asparagine + 13 l-aspartate(1-) + 9 l-glutamate(1-) + l-argininium(1+) + 5 l-proline + 43 adp c10h12n5o10p2 + 43 phosphate + 3 l-glutamine + 3 l-serine + l-threonine + l-cysteine + 5 l-methionine + 3 l-phenylalanine + 4 l-tyrosine + 8 l-isoleucine + 10 l-leucine + 7 l-lysinium(1+) + 6 l-valine + l-histidine in the mitochondrion. Protein Degradation, no gene assigned.

FATTY ACID OXIDATION
- h2o + CoA + NAD+ + FAD + pentadecanoyl coenzyme a → acetyl-coa + H+ + NADH + FADH2 + c13:0 fatty acyl-coa in the mitochondrion. Beta oxidation of long chain fatty acid (odd chain), encoded by Acadvl and Hadha and Hadhb.